Gut microbiome atlas model msp_0205: Fatty acid biosynthesis
Organism: Firmicutes bacterium CAG:124 (metagenomic species pangenome msp_0205)
34 reactions.
The model file names no subsystems; reactions are grouped by the subsystem or pathway that their identifiers have in BiGG, VMH, KEGG or MetaCyc, so a group may be only a fragment of its pathway.

reaction | equation | compartment | EC | gene rule | PMID
rxn00533: Acetyl-CoA:carbon-dioxide ligase (ADP-forming) | ATP + Acetyl-CoA + H2CO3 <=> ADP + Phosphate + H+ + Malonyl-CoA | cytosol | 6.4.1.2 | - | -
rxn05465: malonyl-ACP:[acyl-carrier-protein] transferase | Malonyl-CoA + ACP <=> CoA + Malonyl-acyl-carrierprotein- | cytosol | 2.3.1.0, 2.3.1.39, 2.3.1.85, 2.3.1.86 | - | -
rxn05329: (3R)-3-Hydroxybutanoyl-[acyl-carrier-protein] hydro-lyase | (R)-3-Hydroxybutanoyl-[acyl-carrier protein] <=> H2O + But-2-enoyl-[acyl-carrier protein] | cytosol | 4.2.1.58 | - | -
rxn05322: Butyryl-[acyl-carrier protein]:malonyl-CoA | NADH + H+ + But-2-enoyl-[acyl-carrier protein] => NAD + Butyryl-ACP | cytosol | 1.3.1.9, 2.3.1.86 | - | -
rxn05336: (3R)-3-Hydroxypalmitoyl-[acyl-carrier-protein]:NADP+ oxidoreductase | NADPH + H+ + 3-oxohexadecanoyl-acp => NADP + R-3-hydroxypalmitoyl-acyl-carrierprotein- | cytosol | 1.1.1.100, 2.3.1.85, 2.3.1.86 | - | -
rxn05332: (3R)-3-Hydroxypalmitoyl-[acyl-carrier-protein] hydro-lyase | R-3-hydroxypalmitoyl-acyl-carrierprotein- <=> H2O + (2E)-Hexadecenoyl-[acp] | cytosol | 2.3.1.85, 2.3.1.86, 4.2.1.61 | - | -
rxn05328: Hexadecanoyl-[acyl-carrier protein]:malonyl-CoA | NADH + H+ + (2E)-Hexadecenoyl-[acp] => NAD + hexadecanoyl-acp | cytosol | 1.3.1.9, 2.3.1.86 | - | -
rxn06033: Oleoyl-[acyl-carrier-protein] hydrolase | H2O + hexadecanoyl-acp => H+ + Palmitate + ACP | cytosol | 2.3.1.85, 3.1.2.14 | - | -
rxn00947: Palmitate:CoA ligase (AMP-forming) | ATP + CoA + H+ + Palmitate => PPi + AMP + Palmitoyl-CoA | cytosol | 6.2.1.3 | - | -
rxn05337: (3R)-3-Hydroxyhexanoyl-[acyl-carrier-protein]:NADP+ oxidoreductase | NADPH + H+ + 3-Oxohexanoyl-[acp] => NADP + D-3-Hydroxyhexanoyl-[acp] | cytosol | 1.1.1.100, 2.3.1.85, 2.3.1.86 | - | -
rxn05330: (3R)-3-Hydroxybutanoyl-[acyl-carrier-protein] hydro-lyase | D-3-Hydroxyhexanoyl-[acp] <=> H2O + (2E)-Hexenoyl-[acp] | cytosol | 2.3.1.85, 2.3.1.86, 4.2.1.58 | - | -
rxn05326: Hexanoyl-[acyl-carrier protein]:malonyl-CoA | NADH + H+ + (2E)-Hexenoyl-[acp] => NAD + Hexanoyl-ACP | cytosol | 1.3.1.9, 2.3.1.86 | - | -
rxn05338: (3R)-3-Hydroxydecanoyl-[acyl-carrier-protein]:NADP+ oxidoreductase | NADPH + H+ + 3-oxodecanoyl-acp => NADP + (R)-3-Hydroxydecanoyl-[acyl-carrier protein] | cytosol | 1.1.1.100, 2.3.1.85, 2.3.1.86 | - | -
rxn05333: (3R)-3-Hydroxybutanoyl-[acyl-carrier-protein] hydro-lyase | (R)-3-Hydroxydecanoyl-[acyl-carrier protein] <=> H2O + (2E)-Decenoyl-[acp] | cytosol | 2.3.1.85, 2.3.1.86, 4.2.1.58, 4.2.1.60, 4.2.1.61 | - | -
rxn05327: Decanoyl-[acyl-carrier protein]:malonyl-CoA | NADH + H+ + (2E)-Decenoyl-[acp] => NAD + Decanoyl-ACP | cytosol | 1.3.1.9, 2.3.1.86 | - | -
rxn08433: fatty-acyl-ACP hydrolase | H2O + Decanoyl-ACP => H+ + Decanoate + ACP | cytosol | 3.1.2.14, 3.1.2.- | - | -
rxn05339: (3R)-3-Hydroxybutanoyl-[acyl-carrier protein]:NADP+ oxidoreductase | NADP + (R)-3-Hydroxybutanoyl-[acyl-carrier protein] <=> NADPH + H+ + Acetoacetyl-ACP | cytosol | 1.1.1.100, 2.3.1.85, 2.3.1.86 | - | -
rxn05340: (3R)-3-Hydroxydodecanoyl-[acyl-carrier-protein]:NADP+ oxidoreductase | NADPH + H+ + 3-oxododecanoyl-acp => NADP + D-3-Hydroxydodecanoyl-[acp] | cytosol | 1.1.1.100, 2.3.1.85, 2.3.1.86 | - | -
rxn05331: (3R)-3-Hydroxybutanoyl-[acyl-carrier-protein] hydro-lyase | D-3-Hydroxydodecanoyl-[acp] <=> H2O + (2E)-Dodecenoyl-[acp] | cytosol | 2.3.1.85, 2.3.1.86, 4.2.1.58, 4.2.1.60, 4.2.1.61 | - | -
rxn05324: Dodecanoyl-[acyl-carrier protein]:malonyl-CoA | NADH + H+ + (2E)-Dodecenoyl-[acp] => NAD + Dodecanoyl-ACP | cytosol | 1.3.1.9, 2.3.1.86 | - | -
rxn06556: Dodecanoyl-[acyl-carrier-protein] hydrolase | H2O + Dodecanoyl-ACP => H+ + ddca + ACP | cytosol | 3.1.2.21, 3.1.2.14 | - | -
rxn05341: (3R)-3-Hydroxyoctanoyl-[acyl-carrier-protein]:NADP+ oxidoreductase | NADPH + H+ + 3-oxooctanoyl-acp => NADP + (R)-3-Hydroxyoctanoyl-[acyl-carrier protein] | cytosol | 1.1.1.100, 2.3.1.85, 2.3.1.86 | - | -
rxn05334: (3R)-3-Hydroxybutanoyl-[acyl-carrier-protein] hydro-lyase | (R)-3-Hydroxyoctanoyl-[acyl-carrier protein] <=> H2O + (2E)-Octenoyl-[acp] | cytosol | 2.3.1.85, 2.3.1.86, 4.2.1.58, 4.2.1.59, 4.2.1.61 | - | -
rxn05325: Octanoyl-[acyl-carrier protein]:malonyl-CoA | NADH + H+ + (2E)-Octenoyl-[acp] => NAD + Octanoyl-ACP | cytosol | 1.3.1.9, 2.3.1.86 | - | -
rxn08438: fatty-acyl-ACP hydrolase | H2O + Octanoyl-ACP => H+ + octanoate + ACP | cytosol | 3.1.2.14, 3.1.2.- | - | -
rxn05342: (3R)-3-Hydroxytetradecanoyl-[acyl-carrier-protein]:NADP+ | NADPH + H+ + 3-oxotetradecanoyl-acp => NADP + HMA | cytosol | 1.1.1.100, 2.3.1.85, 2.3.1.86 | - | -
rxn05335: (3R)-3-Hydroxypalmitoyl-[acyl-carrier-protein] hydro-lyase | HMA <=> H2O + (2E)-Tetradecenoyl-[acp] | cytosol | 2.3.1.85, 2.3.1.86, 4.2.1.61 | - | -
rxn05323: Tetradecanoyl-[acyl-carrier protein]:malonyl-CoA | NADH + H+ + (2E)-Tetradecenoyl-[acp] => NAD + Myristoyl-ACP | cytosol | 1.3.1.9, 2.3.1.86 | - | -
rxn08434: fatty-acyl-ACP hydrolase | H2O + Myristoyl-ACP => H+ + Myristic acid + ACP | cytosol | 3.1.2.14 | - | -
rxn06251: Oleoyl-[acyl-carrier-protein] hydrolase | H2O + Octadecenoyl-ACP => H+ + Oleate + ACP | cytosol | 3.1.2.14 | - | -
rxn07577: 3oxoacyl-acp reductase (c18:0) | NADPH + H+ + 3-Oxostearoyl-[acp] => NADP + 3-Hydroxystearoyl-[acp] | cytosol | 1.1.1.100 | - | -
rxn07578: 3hydroxyacyl-acp dehydratase (c18:0) | H2O + (2E)-Octadecenoyl-[acp] => 3-Hydroxystearoyl-[acp] | cytosol | 4.2.1.- | - | -
rxn07579 | NADH + H+ + (2E)-Octadecenoyl-[acp] => NAD + Stearoyl-[acyl-carrier protein] | cytosol | 1.3.1.- | - | -
rxn09456: fatty-acyl-ACP hydrolase | H2O + Octadecanoyl-ACP => H+ + ocdca + ACP | cytosol | 3.1.2.14 | - | -